One subsystem of bin6_SPAdes_re-assembly_contigs.fa_assembly.RAST.mdl (vicru93/Community-scale-metabolic-modelling-in-AD), a genome-scale metabolic model of an organism or community that the file does not name: 6 reactions and 2 genes.
The model file names no subsystems; reactions are grouped by the subsystem or pathway that their identifiers have in BiGG, VMH, KEGG or MetaCyc, so a group may be only a fragment of its pathway.

1. Hexanoyl-CoA:acetyl-CoA C-acyltransferase, EC 2.3.1.16
   CoA + 3-Oxooctanoyl-CoA -> Acetyl-CoA + Hexanoyl-CoA  (cytosol)
   Genes: bin6_SPAdes_re-assembly_contigs.fa_assembly.RAST.CDS.1507_mRNA and bin6_SPAdes_re-assembly_contigs.fa_assembly.RAST.CDS.1507
   Rhea 31206; KEGG R04747; MetaNetX MNXR109092

2. butanoyl-CoA:acetyl-CoA C-butanoyltransferase, EC 2.3.1.9, 2.3.1.16
   Acetyl-CoA + Butyryl-CoA <-> CoA + 3-Oxohexanoyl-CoA  (cytosol)
   Genes: bin6_SPAdes_re-assembly_contigs.fa_assembly.RAST.CDS.1507_mRNA and bin6_SPAdes_re-assembly_contigs.fa_assembly.RAST.CDS.1507
   Rhea 31114; KEGG R01177; MetaNetX MNXR95196

3. Octanoyl-CoA:acetyl-CoA C-acyltransferase, EC 2.3.1.16
   CoA + 3-Oxodecanoyl-CoA -> Acetyl-CoA + Octanoyl-CoA  (cytosol)
   Genes: bin6_SPAdes_re-assembly_contigs.fa_assembly.RAST.CDS.1507_mRNA and bin6_SPAdes_re-assembly_contigs.fa_assembly.RAST.CDS.1507
   Rhea 31090; KEGG R03778; MetaNetX MNXR95198

4. myristoyl-CoA:acetylCoA C-myristoyltransferase, EC 2.3.1.155, 2.3.1.16
   CoA + 3-Oxopalmitoyl-CoA -> Acetyl-CoA + Myristoyl-CoA  (cytosol)
   Genes: bin6_SPAdes_re-assembly_contigs.fa_assembly.RAST.CDS.1507_mRNA and bin6_SPAdes_re-assembly_contigs.fa_assembly.RAST.CDS.1507
   Rhea 18164, 18163; KEGG R03991; MetaNetX MNXR95203

5. Decanoyl-CoA:acetyl-CoA C-acyltransferase, EC 2.3.1.16
   CoA + 3-Oxododecanoyl-CoA -> Acetyl-CoA + Decanoyl-CoA  (cytosol)
   Genes: bin6_SPAdes_re-assembly_contigs.fa_assembly.RAST.CDS.1507_mRNA and bin6_SPAdes_re-assembly_contigs.fa_assembly.RAST.CDS.1507
   Rhea 31186; KEGG R04742; MetaNetX MNXR95200

6. Lauroyl-CoA:acetyl-CoA C-acyltransferase, EC 2.3.1.16
   CoA + 3-Oxotetradecanoyl-CoA -> Acetyl-CoA + Lauroyl-CoA  (cytosol)
   Genes: bin6_SPAdes_re-assembly_contigs.fa_assembly.RAST.CDS.1507_mRNA and bin6_SPAdes_re-assembly_contigs.fa_assembly.RAST.CDS.1507
   Rhea 31094; KEGG R03858; MetaNetX MNXR95201

Subsystem: Fatty acid elongation